One subsystem of Path2Models BMID000000140273, a genome-scale metabolic model of Bacillus amyloliquefaciens TA208: 1 reaction and 1 gene.
The model assigns no subsystems; reactions are grouped by the KEGG pathway of their KEGG reaction, so a group may be only a fragment of its pathway. Arrows are two-way because the pipeline did not curate directions.

1. 2-Hydroxy-5-methyl-cis,cis-muconate 2-Oxo-5-methyl-cis-muconate isomerase, EC 5.3.2.-
   2-Hydroxy-5-methyl-cis,cis-muconate ⇌ 5-methyl-2-oxo-3-hexene-1,6-dioate  (intracellular)
   Genes: BAMTA208_18965

Subsystem: Xylene degradation